One subsystem of ecYeastGEM_HiT (SysBioChalmers/workshops), a genome-scale metabolic model of Saccharomyces cerevisiae S288C: 52 reactions and 30 genes.

1. catalase (No1)
   2 hydrogen peroxide + 3.268e-10 prot_P06115 -> 2 H2O + oxygen  (cytoplasm)
   Genes: CTT1

2. catalase (No1)
   2 hydrogen peroxide [peroxisome] + 3.268e-10 prot_P15202 [cytoplasm] -> 2 H2O [peroxisome] + oxygen [peroxisome]
   Genes: CTA1

3. glutamine synthetase (No1)
   ammonium + ATP + L-glutamate + 5.2709e-06 prot_P32288 -> ADP + H+ + L-glutamine + phosphate  (cytoplasm)
   Genes: GLN1

4. malate synthase (No1)
   acetyl-CoA [peroxisome] + glyoxylate [peroxisome] + H2O [peroxisome] + 1.4468e-05 prot_P30952 [cytoplasm] -> (S)-malate [peroxisome] + CoA [peroxisome] + H+ [peroxisome]
   Genes: MLS1

5. malate dehydrogenase, peroxisomal (No1)
   (S)-malate [peroxisome] + NAD [peroxisome] + 1.5432e-05 prot_P32419 [cytoplasm] -> H+ [peroxisome] + NADH [peroxisome] + oxaloacetate [peroxisome]
   Genes: MDH3

6. citrate synthase, peroxisomal (No1)
   acetyl-CoA [peroxisome] + H2O [peroxisome] + oxaloacetate [peroxisome] + 2.4802e-05 prot_P08679 [cytoplasm] -> citrate [peroxisome] + CoA [peroxisome] + H+ [peroxisome]
   Genes: CIT2

7. malate dehydrogenase, peroxisomal (reversible) (No1)
   H+ [peroxisome] + NADH [peroxisome] + oxaloacetate [peroxisome] + 3.2413e-08 prot_P32419 [cytoplasm] -> (S)-malate [peroxisome] + NAD [peroxisome]
   Genes: MDH3

8. methylisocitrate lyase (No1)
   (2S,3R)-3-hydroxybutane-1,2,3-tricarboxylic acid [mitochondrion] + 2.1044e-05 prot_Q12031 [cytoplasm] -> pyruvate [mitochondrion] + succinate [mitochondrion]
   Genes: ICL2

9. pyruvate dehydrogenase (No1)
   CoA [mitochondrion] + NAD [mitochondrion] + pyruvate [mitochondrion] + 3.9739e-06 prot_P09624 [cytoplasm] + 3.9739e-06 prot_P12695 [cytoplasm] + 3.9739e-06 prot_P16387 [cytoplasm] + 3.9739e-06 prot_P16451 [cytoplasm] + 3.9739e-06 prot_P32473 [cytoplasm] -> acetyl-CoA [mitochondrion] + CO2 [mitochondrion] + NADH [mitochondrion]
   Genes: PDB1 and PDA1 and LPD1 and PDX1 and LAT1

10. acetyl-CoA C-acetyltransferase (No1)
   2 acetyl-CoA [mitochondrion] + 3.0864e-07 prot_P41338 [cytoplasm] -> acetoacetyl-CoA [mitochondrion] + CoA [mitochondrion]
   Genes: ERG10

11. acetyl-CoA C-acetyltransferase (reversible) (No1)
   acetoacetyl-CoA [mitochondrion] + CoA [mitochondrion] + 5.5556e-11 prot_P41338 [cytoplasm] -> 2 acetyl-CoA [mitochondrion]
   Genes: ERG10

12. citrate synthase (arm)
   acetyl-CoA + H2O + oxaloacetate -> pmet_r_0300  (mitochondrion)
   Genes: CIT1 or CIT3

13. citrate synthase (No1)
   pmet_r_0300 [mitochondrion] + 1.9659e-06 prot_P00890 [cytoplasm] -> citrate [mitochondrion] + CoA [mitochondrion] + H+ [mitochondrion]
   Genes: CIT1

14. citrate to cis-aconitate(3-) (No1)
   citrate [mitochondrion] + 1.9384e-06 prot_P19414 [cytoplasm] -> cis-aconitate [mitochondrion] + H2O [mitochondrion]
   Genes: ACO1

15. cis-aconitate(3-) to isocitrate (No1)
   cis-aconitate [mitochondrion] + H2O [mitochondrion] + 1.9384e-06 prot_P19414 [cytoplasm] -> isocitrate [mitochondrion]
   Genes: ACO1

16. cis-aconitate(3-) to isocitrate (reversible) (No1)
   isocitrate [mitochondrion] + 1.9384e-06 prot_P19414 [cytoplasm] -> cis-aconitate [mitochondrion] + H2O [mitochondrion]
   Genes: ACO1

17. citrate to cis-aconitate(3-) (reversible) (No1)
   cis-aconitate [mitochondrion] + H2O [mitochondrion] + 1.9384e-06 prot_P19414 [cytoplasm] -> citrate [mitochondrion]
   Genes: ACO1

18. citrate synthase (No2)
   1.9659e-06 prot_P43635 [cytoplasm] + pmet_r_0300 [mitochondrion] -> citrate [mitochondrion] + CoA [mitochondrion] + H+ [mitochondrion]
   Genes: CIT3

19. N-formyl-L-kynurenine amidohydrolase (No1)
   H2O + N-formyl-L-kynurenine + 1.7253e-06 prot_Q04066 -> formate + H+ + L-kynurenine  (cytoplasm)
   Genes: BNA7

20. formate dehydrogenase (No1)
   formate + NAD + 8.9606e-06 prot_Q08911 -> CO2 + NADH  (cytoplasm)
   Genes: FDH1

21. tetrahydrofolate aminomethyltransferase (No1)
   5,10-methenyl-THF [mitochondrion] + H2O [mitochondrion] + 1.6898e-07 prot_P09624 [cytoplasm] + 1.6898e-07 prot_P39726 [cytoplasm] + 1.6898e-07 prot_P48015 [cytoplasm] + 1.6898e-07 prot_P49095 [cytoplasm] -> 5-formyltetrahydrofolic acid [mitochondrion] + H+ [mitochondrion]
   Genes: GCV3 and GCV1 and LPD1 and GCV2

22. 2-methylcitrate synthase (No1)
   H2O [mitochondrion] + oxaloacetate [mitochondrion] + propionyl-CoA [mitochondrion] + 1.9659e-06 prot_P43635 [cytoplasm] -> 2-methylcitrate [mitochondrion] + CoA [mitochondrion] + H+ [mitochondrion]
   Genes: CIT3

23. acetyl-CoA C-acetyltransferase (No1)
   2 acetyl-CoA + 3.0864e-07 prot_P41338 -> acetoacetyl-CoA + CoA  (cytoplasm)
   Genes: ERG10

24. acetyl-CoA C-acetyltransferase (reversible) (No1)
   acetoacetyl-CoA + CoA + 5.5556e-11 prot_P41338 -> 2 acetyl-CoA  (cytoplasm)
   Genes: ERG10

25. malate synthase (arm)
   acetyl-CoA + glyoxylate + H2O -> pmet_r_0716  (cytoplasm)
   Genes: DAL7 or MLS1

26. malate synthase (No1)
   pmet_r_0716 + 1.4468e-05 prot_P21826 -> (S)-malate + CoA + H+  (cytoplasm)
   Genes: DAL7

27. malate dehydrogenase, cytoplasmic (No1)
   (S)-malate + NAD + 1.5432e-05 prot_P22133 -> H+ + NADH + oxaloacetate  (cytoplasm)
   Genes: MDH2

28. malate dehydrogenase, cytoplasmic (reversible) (No1)
   H+ + NADH + oxaloacetate + 3.2413e-08 prot_P22133 -> (S)-malate + NAD  (cytoplasm)
   Genes: MDH2

29. malate synthase (No2)
   pmet_r_0716 + 1.4468e-05 prot_P30952 -> (S)-malate + CoA + H+  (cytoplasm)
   Genes: MLS1

30. alanine glyoxylate aminotransferase (No1)
   glyoxylate + L-alanine + 2.1204e-06 prot_P43567 -> L-glycine + pyruvate  (cytoplasm)
   Genes: AGX1

31. glycine hydroxymethyltransferase (reversible) (No1)
   5,10-methylenetetrahydrofolate + H2O + L-glycine + 1.7581e-05 prot_P37291 -> L-serine + THF  (cytoplasm)
   Genes: SHM2

32. glycine hydroxymethyltransferase (No1)
   L-serine + THF + 1.8519e-05 prot_P37291 -> 5,10-methylenetetrahydrofolate + H2O + L-glycine  (cytoplasm)
   Genes: SHM2

33. citrate to cis-aconitate(3-), cytoplasmic (No1)
   citrate + 1.9384e-06 prot_P19414 -> cis-aconitate + H2O  (cytoplasm)
   Genes: ACO1

34. cis-aconitate(3-) to isocitrate (No1)
   cis-aconitate + H2O + 1.9384e-06 prot_P19414 -> isocitrate  (cytoplasm)
   Genes: ACO1

35. isocitrate lyase (No1)
   isocitrate + 2.1044e-05 prot_P28240 -> glyoxylate + succinate  (cytoplasm)
   Genes: ICL1

36. cis-aconitate(3-) to isocitrate (reversible) (No1)
   isocitrate + 1.9384e-06 prot_P19414 -> cis-aconitate + H2O  (cytoplasm)
   Genes: ACO1

37. citrate to cis-aconitate(3-), cytoplasmic (reversible) (No1)
   cis-aconitate + H2O + 1.9384e-06 prot_P19414 -> citrate  (cytoplasm)
   Genes: ACO1

38. glycine cleavage system (No1)
   L-glycine [mitochondrion] + NAD [mitochondrion] + THF [mitochondrion] + 1.6898e-07 prot_P09624 [cytoplasm] + 1.6898e-07 prot_P39726 [cytoplasm] + 1.6898e-07 prot_P48015 [cytoplasm] + 1.6898e-07 prot_P49095 [cytoplasm] -> 5,10-methylenetetrahydrofolate [mitochondrion] + ammonium [mitochondrion] + CO2 [mitochondrion] + NADH [mitochondrion]
   Genes: GCV3 and GCV1 and LPD1 and GCV2

39. glycine hydroxymethyltransferase (reversible) (No1)
   5,10-methylenetetrahydrofolate [mitochondrion] + H2O [mitochondrion] + L-glycine [mitochondrion] + 1.7581e-05 prot_P37292 [cytoplasm] -> L-serine [mitochondrion] + THF [mitochondrion]
   Genes: SHM1

40. glycine hydroxymethyltransferase (No1)
   L-serine [mitochondrion] + THF [mitochondrion] + 1.8519e-05 prot_P37292 [cytoplasm] -> 5,10-methylenetetrahydrofolate [mitochondrion] + H2O [mitochondrion] + L-glycine [mitochondrion]
   Genes: SHM1

41. glycine-cleavage complex (lipoamide) (No1)
   H+ [mitochondrion] + L-glycine [mitochondrion] + lipoamide [mitochondrion] + 4.2801e-07 prot_P09624 [cytoplasm] + 4.2801e-07 prot_P39726 [cytoplasm] + 4.2801e-07 prot_P48015 [cytoplasm] + 4.2801e-07 prot_P49095 [cytoplasm] -> CO2 [mitochondrion] + S(8)-aminomethyldihydrolipoamide [mitochondrion]
   Genes: GCV3 and GCV1 and LPD1 and GCV2

42. glycine-cleavage system (lipoamide) (No1)
   S(8)-aminomethyldihydrolipoamide [mitochondrion] + THF [mitochondrion] + 1.6898e-07 prot_P09624 [cytoplasm] + 1.6898e-07 prot_P39726 [cytoplasm] + 1.6898e-07 prot_P48015 [cytoplasm] + 1.6898e-07 prot_P49095 [cytoplasm] -> 5,10-methylenetetrahydrofolate [mitochondrion] + ammonium [mitochondrion] + dihydrolipoamide [mitochondrion]
   Genes: GCV3 and GCV1 and LPD1 and GCV2

43. glycine-cleavage complex (lipoamide) (arm)
   dihydrolipoamide + NAD -> pmet_r_0505  (mitochondrion)
   Genes: (GCV3 and GCV1 and LPD1 and GCV2) or (KGD2 and LPD1 and KGD1)

44. glycine-cleavage complex (lipoamide) (No1)
   3.0899e-07 prot_P09624 [cytoplasm] + 3.0899e-07 prot_P39726 [cytoplasm] + 3.0899e-07 prot_P48015 [cytoplasm] + 3.0899e-07 prot_P49095 [cytoplasm] + pmet_r_0505 [mitochondrion] -> H+ [mitochondrion] + lipoamide [mitochondrion] + NADH [mitochondrion]
   Genes: GCV3 and GCV1 and LPD1 and GCV2

45. oxoglutarate dehydrogenase (lipoamide) (No1)
   2-oxoglutarate [mitochondrion] + H+ [mitochondrion] + lipoamide [mitochondrion] + 9.992e-06 prot_P09624 [cytoplasm] + 9.992e-06 prot_P19262 [cytoplasm] + 9.992e-06 prot_P20967 [cytoplasm] -> CO2 [mitochondrion] + S(8)-succinyldihydrolipoamide [mitochondrion]
   Genes: KGD2 and LPD1 and KGD1

46. oxoglutarate dehydrogenase (dihydrolipoamide S-succinyltransferase) (No1)
   CoA [mitochondrion] + S(8)-succinyldihydrolipoamide [mitochondrion] + 9.992e-06 prot_P09624 [cytoplasm] + 9.992e-06 prot_P19262 [cytoplasm] + 9.992e-06 prot_P20967 [cytoplasm] -> dihydrolipoamide [mitochondrion] + succinyl-CoA [mitochondrion]
   Genes: KGD2 and LPD1 and KGD1

47. glycine-cleavage complex (lipoamide) (No2)
   9.992e-06 prot_P09624 [cytoplasm] + pmet_r_0505 [mitochondrion] + 9.992e-06 prot_P19262 [cytoplasm] + 9.992e-06 prot_P20967 [cytoplasm] -> H+ [mitochondrion] + lipoamide [mitochondrion] + NADH [mitochondrion]
   Genes: KGD2 and LPD1 and KGD1

48. glycine-cleavage complex (lipoylprotein) (No1)
   H+ [mitochondrion] + L-glycine [mitochondrion] + lipoylprotein [mitochondrion] + 1.6898e-07 prot_P09624 [cytoplasm] + 1.6898e-07 prot_P39726 [cytoplasm] + 1.6898e-07 prot_P48015 [cytoplasm] + 1.6898e-07 prot_P49095 [cytoplasm] -> CO2 [mitochondrion] + S(8)-aminomethyldihydrolipoylprotein [mitochondrion]
   Genes: GCV3 and GCV1 and LPD1 and GCV2

49. glycine-cleavage complex (lipoylprotein) (No1)
   S(8)-aminomethyldihydrolipoylprotein [mitochondrion] + THF [mitochondrion] + 1.6898e-07 prot_P09624 [cytoplasm] + 1.6898e-07 prot_P39726 [cytoplasm] + 1.6898e-07 prot_P48015 [cytoplasm] + 1.6898e-07 prot_P49095 [cytoplasm] -> 5,10-methylenetetrahydrofolate [mitochondrion] + ammonium [mitochondrion] + dihydrolipoylprotein [mitochondrion]
   Genes: GCV3 and GCV1 and LPD1 and GCV2

50. glycine-cleavage complex (lipoylprotein) (No1)
   dihydrolipoylprotein [mitochondrion] + NAD [mitochondrion] + 1.6898e-07 prot_P09624 [cytoplasm] + 1.6898e-07 prot_P39726 [cytoplasm] + 1.6898e-07 prot_P48015 [cytoplasm] + 1.6898e-07 prot_P49095 [cytoplasm] -> H+ [mitochondrion] + lipoylprotein [mitochondrion] + NADH [mitochondrion]
   Genes: GCV3 and GCV1 and LPD1 and GCV2

51. malate dehydrogenase (No1)
   (S)-malate [mitochondrion] + NAD [mitochondrion] + 1.4589e-06 prot_P17505 [cytoplasm] -> H+ [mitochondrion] + NADH [mitochondrion] + oxaloacetate [mitochondrion]
   Genes: MDH1

52. malate dehydrogenase (reversible) (No1)
   H+ [mitochondrion] + NADH [mitochondrion] + oxaloacetate [mitochondrion] + 1.4589e-06 prot_P17505 [cytoplasm] -> (S)-malate [mitochondrion] + NAD [mitochondrion]
   Genes: MDH1

Genes: CIT3, ERG10, AGX1, CTT1, CTA1, ACO1, CIT1, CIT2, FDH1, GLN1, GCV3, GCV1, LPD1, GCV2, SHM2, SHM1, KGD2, KGD1, ICL1, MDH1, MDH2, MDH3, DAL7, MLS1, ICL2, BNA7, PDB1, PDA1, PDX1, LAT1

Subsystem: Glyoxylate and dicarboxylate metabolism